AGORA2 Shigella flexneri K 227: Transport, periplasmatic (part 3 of 6)
Organism: Shigella flexneri K 227
1049 reactions.

reaction | equation | compartment | EC | gene rule | PMID
Glucuronate transport in via proton symport Etravarine Dihydroxylated Glucuronide, periplasmatic | Etravarine Dihydroxylated Glucuronide [periplasm] + H+ [periplasm] => Etravarine Dihydroxylated Glucuronide [cytosol] + H+ [cytosol] | several | - | - | -
beta-glucuronidase reaction product export Etravarine Dihydroxylated (M4  M5  M6), periplasmatic | Etravarine Dihydroxylated (M4, M5, M6) [cytosol] => Etravarine Dihydroxylated (M4, M5, M6) [periplasm] | several | - | - | -
Etravarine Dihydroxylated (M4, M5, M6) diffusion extracellular to periplasm | Etravarine Dihydroxylated (M4, M5, M6) [extracellular space] <=> Etravarine Dihydroxylated (M4, M5, M6) [periplasm] | several | - | - | -
Dihydroxyvoriconazole Glucuronide diffusion extracellular to periplasm | Dihydroxyvoriconazole Glucuronide [extracellular space] <=> Dihydroxyvoriconazole Glucuronide [periplasm] | several | - | - | -
Glucuronate transport in via proton symport Dihydroxyvoriconazole Glucuronide, periplasmatic | Dihydroxyvoriconazole Glucuronide [periplasm] + H+ [periplasm] => Dihydroxyvoriconazole Glucuronide [cytosol] + H+ [cytosol] | several | - | - | -
beta-glucuronidase reaction product export Dihydroxyvoriconazole, periplasmatic | Dihydroxyvoriconazole [cytosol] => Dihydroxyvoriconazole [periplasm] | several | - | - | -
Dihydroxyvoriconazole diffusion extracellular to periplasm | Dihydroxyvoriconazole [extracellular space] <=> Dihydroxyvoriconazole [periplasm] | several | - | - | -
2-deoxy-D-ribose diffusion extracellular to periplasm | 2-deoxy-D-ribose [extracellular space] <=> 2-deoxy-D-ribose [periplasm] | several | - | - | -
Deoxyribose transport via ABC system, periplasmatic | ATP [cytosol] + 2-deoxy-D-ribose [periplasm] + H2O [cytosol] => ADP [cytosol] + 2-deoxy-D-ribose [cytosol] + H+ [cytosol] + phosphate [cytosol] | several | - | - | -
Deoxyuridine diffusion extracellular to periplasm | Deoxyuridine [extracellular space] <=> Deoxyuridine [periplasm] | several | - | - | -
deoxyuridine transport in via proton symport, periplasmatic | Deoxyuridine [periplasm] + H+ [periplasm] => Deoxyuridine [cytosol] + H+ [cytosol] | several | - | - | -
Dextrorphan O-Glucuronide diffusion extracellular to periplasm | Dextrorphan O-Glucuronide [extracellular space] <=> Dextrorphan O-Glucuronide [periplasm] | several | - | - | -
Glucuronate transport in via proton symport Dextrorphan O-Glucuronide, periplasmatic | Dextrorphan O-Glucuronide [periplasm] + H+ [periplasm] => Dextrorphan O-Glucuronide [cytosol] + H+ [cytosol] | several | - | - | -
beta-glucuronidase reaction product export Dextrorphan, periplasmatic | Dextrorphan [cytosol] => Dextrorphan [periplasm] | several | - | - | -
Dextrorphan diffusion extracellular to periplasm | Dextrorphan [extracellular space] <=> Dextrorphan [periplasm] | several | - | - | -
Efavirenz Glucuronide diffusion extracellular to periplasm | Efavirenz Glucuronide [extracellular space] <=> Efavirenz Glucuronide [periplasm] | several | - | - | -
Glucuronate transport in via proton symport Efavirenz Glucuronide, periplasmatic | Efavirenz Glucuronide [periplasm] + H+ [periplasm] => Efavirenz Glucuronide [cytosol] + H+ [cytosol] | several | - | - | -
beta-glucuronidase reaction product export Efavirenz, periplasmatic | Efavirenz [cytosol] => Efavirenz [periplasm] | several | - | - | -
Efavirenz diffusion extracellular to periplasm | Efavirenz [extracellular space] <=> Efavirenz [periplasm] | several | - | - | -
Eltrombopag Glucuronide (M2) diffusion extracellular to periplasm | Eltrombopag Glucuronide (M2) [extracellular space] <=> Eltrombopag Glucuronide (M2) [periplasm] | several | - | - | -
Glucuronate transport in via proton symport Eltrombopag Glucuronide (M2), periplasmatic | Eltrombopag Glucuronide (M2) [periplasm] + H+ [periplasm] => Eltrombopag Glucuronide (M2) [cytosol] + H+ [cytosol] | several | - | - | -
Eltrombopag M3 (Glucuronide Conjugate) diffusion extracellular to periplasm | Eltrombopag M3 (Glucuronide Conjugate) [extracellular space] <=> Eltrombopag M3 (Glucuronide Conjugate) [periplasm] | several | - | - | -
Glucuronate transport in via proton symport Eltrombopag M3 (Glucuronide Conjugate), periplasmatic | Eltrombopag M3 (Glucuronide Conjugate) [periplasm] + H+ [periplasm] => Eltrombopag M3 (Glucuronide Conjugate) [cytosol] + H+ [cytosol] | several | - | - | -
Eltrombopag M4 (Glucuronide Conjugate) diffusion extracellular to periplasm | Eltrombopag M4 (Glucuronide Conjugate) [extracellular space] <=> Eltrombopag M4 (Glucuronide Conjugate) [periplasm] | several | - | - | -
Glucuronate transport in via proton symport Eltrombopag M4 (Glucuronide Conjugate), periplasmatic | Eltrombopag M4 (Glucuronide Conjugate) [periplasm] + H+ [periplasm] => Eltrombopag M4 (Glucuronide Conjugate) [cytosol] + H+ [cytosol] | several | - | - | -
beta-glucuronidase reaction product export Eltrombopag, periplasmatic | Eltrombopag [cytosol] => Eltrombopag [periplasm] | several | - | - | -
Eltrombopag diffusion extracellular to periplasm | Eltrombopag [extracellular space] <=> Eltrombopag [periplasm] | several | - | - | -
17beta-estradiol 3-glucosiduronic acid diffusion extracellular to periplasm | 17beta-estradiol 3-glucosiduronic acid [extracellular space] <=> 17beta-estradiol 3-glucosiduronic acid [periplasm] | several | - | - | -
Glucuronate transport in via proton symport estradiol-17-glucuronide, periplasmatic | 17beta-estradiol 3-glucosiduronic acid [periplasm] + H+ [periplasm] => 17beta-estradiol 3-glucosiduronic acid [cytosol] + H+ [cytosol] | several | - | - | -
beta-glucuronidase reaction product export estradiol, periplasmatic | Estradiol c [cytosol] => Estradiol c [periplasm] | several | - | - | -
estradiol diffusion extracellular to periplasm | Estradiol c [extracellular space] <=> Estradiol c [periplasm] | several | - | - | -
16-Glucuronide-estriol diffusion extracellular to periplasm | 16-Glucuronide-estriol [extracellular space] <=> 16-Glucuronide-estriol [periplasm] | several | - | - | -
Glucuronate transport in via proton symport estriol-16-glucuronide, periplasmatic | 16-Glucuronide-estriol [periplasm] + H+ [periplasm] => 16-Glucuronide-estriol [cytosol] + H+ [cytosol] | several | - | - | -
beta-glucuronidase reaction product export estriol, periplasmatic | Estriol c [cytosol] => Estriol c [periplasm] | several | - | - | -
estriol diffusion extracellular to periplasm | Estriol c [extracellular space] <=> Estriol c [periplasm] | several | - | - | -
estrone 3-glucosiduronic acid diffusion extracellular to periplasm | estrone 3-glucosiduronic acid [extracellular space] <=> estrone 3-glucosiduronic acid [periplasm] | several | - | - | -
Glucuronate transport in via proton symport Estrone-3-glucuronide, periplasmatic | estrone 3-glucosiduronic acid [periplasm] + H+ [periplasm] => estrone 3-glucosiduronic acid [cytosol] + H+ [cytosol] | several | - | - | -
estrone diffusion extracellular to periplasm | Estrone cytosol [extracellular space] <=> Estrone cytosol [periplasm] | several | - | - | -
beta-glucuronidase reaction product export estrone, periplasmatic | Estrone cytosol [cytosol] => Estrone cytosol [periplasm] | several | - | - | -
ethanesulfonate diffusion extracellular to periplasm | ethanesulfonate [extracellular space] <=> ethanesulfonate [periplasm] | several | - | - | -
ethanesulfonate transport via ABC system, periplasmatic | ATP [cytosol] + ethanesulfonate [periplasm] + H2O [cytosol] => ADP [cytosol] + ethanesulfonate [cytosol] + H+ [cytosol] + phosphate [cytosol] | several | - | - | -
ethanol diffusion extracellular to periplasm | Ethanol [extracellular space] <=> Ethanol [periplasm] | several | - | - | -
ethanol reversible transport via proton symport, periplasmatic | Ethanol [periplasm] + H+ [periplasm] <=> Ethanol [cytosol] + H+ [cytosol] | several | - | - | -
Ezetimibe Glucuronide diffusion extracellular to periplasm | Ezetimibe Glucuronide [extracellular space] <=> Ezetimibe Glucuronide [periplasm] | several | - | - | -
Glucuronate transport in via proton symport Ezetimibe Glucuronide, periplasmatic | Ezetimibe Glucuronide [periplasm] + H+ [periplasm] => Ezetimibe Glucuronide [cytosol] + H+ [cytosol] | several | - | - | -
beta-glucuronidase reaction product export Ezetimibe, periplasmatic | Ezetimibe [cytosol] => Ezetimibe [periplasm] | several | - | - | -
Ezetimibe diffusion extracellular to periplasm | Ezetimibe [extracellular space] <=> Ezetimibe [periplasm] | several | - | - | -
Fe2+ diffusion extracellular to periplasm | Fe2+ [extracellular space] <=> Fe2+ [periplasm] | several | - | - | -
iron (II) transport via ABC system, periplasmatic | ATP [cytosol] + Fe2+ [periplasm] + H2O [cytosol] => ADP [cytosol] + Fe2+ [cytosol] + H+ [cytosol] + phosphate [cytosol] | several | - | - | -
Fe3+ diffusion extracellular to periplasm | Fe3+ [extracellular space] <=> Fe3+ [periplasm] | several | - | - | -
iron (III) transport via ABC system, periplasmatic | ATP [cytosol] + Fe3+ [periplasm] + H2O [cytosol] => ADP [cytosol] + Fe3+ [cytosol] + H+ [cytosol] + phosphate [cytosol] | several | 3.6.3.30 | - | -
Ferrichrome diffusion extracellular to periplasm | Ferrichrome [extracellular space] <=> Ferrichrome [periplasm] | several | - | - | -
Ferrichrome transport via ABC module, periplasmatic | ATP [cytosol] + Ferrichrome [periplasm] + H2O [cytosol] => ADP [cytosol] + Ferrichrome [cytosol] + H+ [cytosol] + phosphate [cytosol] | several | 3.6.3.34 | - | -
Formate diffusion extracellular to periplasm | Formate [extracellular space] <=> Formate [periplasm] | several | - | - | -
formate transport in via proton symport, periplasmatic | Formate [periplasm] + H+ [periplasm] <=> Formate [cytosol] + H+ [cytosol] | several | - | - | -
D-Fructose diffusion extracellular to periplasm | D-Fructose [extracellular space] <=> D-Fructose [periplasm] | several | - | - | -
D-fructose transport via PEP:Pyr PTS, periplasmatic | D-Fructose [periplasm] + Phosphoenolpyruvate [cytosol] => D-Fructose 1-phosphate [cytosol] + Pyruvate [cytosol] | several | - | - | -
L-Fucose 1-phosphate diffusion extracellular to periplasm | L-Fucose 1-phosphate [extracellular space] <=> L-Fucose 1-phosphate [periplasm] | several | - | - | -
Fucose 1-phosphate transport via phosphate antiport, periplasmatic | L-Fucose 1-phosphate [periplasm] + 2 phosphate [cytosol] <=> L-Fucose 1-phosphate [cytosol] + 2 phosphate [periplasm] | several | - | - | -
Fumarate diffusion extracellular to periplasm | Fumarate [extracellular space] <=> Fumarate [periplasm] | several | - | - | -
Fumarate transport via proton symport (2 H), periplasmatic | Fumarate [periplasm] + 2 H+ [periplasm] => Fumarate [cytosol] + 2 H+ [cytosol] | several | - | - | -
Fumarate transport via diffusion, periplasmatic | Fumarate [cytosol] <=> Fumarate [periplasm] | several | - | - | -
fluvstatin-glucuronide diffusion extracellular to periplasm | fluvstatin-glucuronide [extracellular space] <=> fluvstatin-glucuronide [periplasm] | several | - | - | -
Glucuronate transport in via proton symport fluvstatin-glucuronide, periplasmatic | fluvstatin-glucuronide [periplasm] + H+ [periplasm] => fluvstatin-glucuronide [cytosol] + H+ [cytosol] | several | - | - | -
des-isopropyl-dihydro-fluvastatin-tetranor-glucuronide diffusion extracellular to periplasm | des-isopropyl-dihydro-fluvastatin-tetranor-glucuronide [extracellular space] <=> des-isopropyl-dihydro-fluvastatin-tetranor-glucuronide [periplasm] | several | - | - | -
Glucuronate transport in via proton symport des-isopropyl-dihydro-fluvastatin-tetranor-glucuronide, periplasmatic | des-isopropyl-dihydro-fluvastatin-tetranor-glucuronide [periplasm] + H+ [periplasm] => des-isopropyl-dihydro-fluvastatin-tetranor-glucuronide [cytosol] + H+ [cytosol] | several | - | - | -
beta-glucuronidase reaction product export des-isopropyl-dihydro-fluvastatin-tetranor, periplasmatic | des-isopropyl-dihydro-fluvastatin-tetranor [cytosol] => des-isopropyl-dihydro-fluvastatin-tetranor [periplasm] | several | - | - | -
des-isopropyl-dihydro-fluvastatin-tetranor diffusion extracellular to periplasm | des-isopropyl-dihydro-fluvastatin-tetranor [extracellular space] <=> des-isopropyl-dihydro-fluvastatin-tetranor [periplasm] | several | - | - | -
beta-glucuronidase reaction product export fluvastatin, periplasmatic | fluvastatin [cytosol] => fluvastatin [periplasm] | several | - | - | -
fluvastatin diffusion extracellular to periplasm | fluvastatin [extracellular space] <=> fluvastatin [periplasm] | several | - | - | -
D-Glucose 6-phosphate diffusion extracellular to periplasm | D-Glucose 6-phosphate [extracellular space] <=> D-Glucose 6-phosphate [periplasm] | several | - | - | -
Glucose-6-phosphate transport via phosphate antiport, periplasmatic | D-Glucose 6-phosphate [periplasm] + 2 phosphate [cytosol] => D-Glucose 6-phosphate [cytosol] + 2 phosphate [periplasm] | several | - | - | -
D-Galactonate diffusion extracellular to periplasm | D-Galactonate [extracellular space] <=> D-Galactonate [periplasm] | several | - | - | -
D-galactonate transport via proton symport, reversible, periplasmatic | D-Galactonate [periplasm] + H+ [periplasm] <=> D-Galactonate [cytosol] + H+ [cytosol] | several | - | - | -
D-Galactarate diffusion extracellular to periplasm | D-Galactarate [extracellular space] <=> D-Galactarate [periplasm] | several | - | - | -
galactarate transport in via proton symport, periplasmatic | D-Galactarate [periplasm] + H+ [periplasm] <=> D-Galactarate [cytosol] + H+ [cytosol] | several | - | - | -
galactitol diffusion extracellular to periplasm | galactitol [extracellular space] <=> galactitol [periplasm] | several | - | - | -
Galactitol transport via PEP:Pyr PTS, periplasmatic | galactitol [periplasm] + Phosphoenolpyruvate [cytosol] => Galactitol 1-phosphate [cytosol] + Pyruvate [cytosol] | several | - | - | -
galacturonate transport in via proton symport, periplasmatic | D-Galacturonate [cytosol] + H+ [cytosol] <=> D-Galacturonate [periplasm] + H+ [periplasm] | several | - | - | -
D-Galacturonate diffusion extracellular to periplasm | D-Galacturonate [extracellular space] <=> D-Galacturonate [periplasm] | several | - | - | -
D-Galactose diffusion extracellular to periplasm | D-Galactose [extracellular space] <=> D-Galactose [periplasm] | several | - | - | -
D-galactose transport via ABC system, periplasmatic | ATP [cytosol] + D-Galactose [periplasm] + H2O [cytosol] => ADP [cytosol] + D-Galactose [cytosol] + H+ [cytosol] + phosphate [cytosol] | several | 3.6.3.17 | - | -
D-Galactose Transport via Proton Symport, periplasmatic | D-Galactose [periplasm] + 2 H+ [periplasm] <=> D-Galactose [cytosol] + 2 H+ [cytosol] | several | - | - | -
D-Glucosamine diffusion extracellular to periplasm | D-Glucosamine [extracellular space] <=> D-Glucosamine [periplasm] | several | - | - | -
D-glucosamine transport via PEP:Pyr PTS, periplasmatic | D-Glucosamine [periplasm] + Phosphoenolpyruvate [cytosol] => D-Glucosamine 6-phosphate [cytosol] + Pyruvate [cytosol] | several | - | - | -
gamma-butyrobetaine transport, periplasmatic | gamma-butyrobetaine [cytosol] => gamma-butyrobetaine [periplasm] | several | - | - | -
glucuronide-conjugate of 3-methoxy-acetaminophen diffusion extracellular to periplasm | glucuronide-conjugate of 3-methoxy-acetaminophen [extracellular space] <=> glucuronide-conjugate of 3-methoxy-acetaminophen [periplasm] | several | - | - | -
Glucuronate transport in via proton symport glucuronide-conjugate of 3-methoxy-acetaminophen, periplasmatic | glucuronide-conjugate of 3-methoxy-acetaminophen [periplasm] + H+ [periplasm] => glucuronide-conjugate of 3-methoxy-acetaminophen [cytosol] + H+ [cytosol] | several | - | - | -
D-gluconate diffusion extracellular to periplasm | D-gluconate [extracellular space] <=> D-gluconate [periplasm] | several | - | - | -
D-gluconate transport via proton symport, reversible, periplasmatic | D-gluconate [periplasm] + H+ [periplasm] <=> D-gluconate [cytosol] + H+ [cytosol] | several | - | - | -
D-glucarate(2-) diffusion extracellular to periplasm | D-glucarate(2-) [extracellular space] <=> D-glucarate(2-) [periplasm] | several | - | - | -
glucarate transport in via proton symport, periplasmatic | D-glucarate(2-) [periplasm] + H+ [periplasm] <=> D-glucarate(2-) [cytosol] + H+ [cytosol] | several | - | - | -
D-glucuronate diffusion extracellular to periplasm | D-glucuronate [extracellular space] <=> D-glucuronate [periplasm] | several | - | - | -
glucuronate transport in via proton symport, periplasmatic | D-glucuronate [periplasm] + H+ [periplasm] <=> D-glucuronate [cytosol] + H+ [cytosol] | several | - | - | -
D-glucose diffusion extracellular to periplasm | D-glucose [extracellular space] <=> D-glucose [periplasm] | several | - | - | -
D-glucose transport via ABC system, periplasmatic | ATP [cytosol] + D-glucose [periplasm] + H2O [cytosol] => ADP [cytosol] + D-glucose [cytosol] + H+ [cytosol] + phosphate [cytosol] | several | 3.6.3.17 | - | -
D-glucose transport via PEP:Pyr PTS, periplasmatic | D-glucose [periplasm] + Phosphoenolpyruvate [cytosol] => D-Glucose 6-phosphate [cytosol] + Pyruvate [cytosol] | several | - | - | -
L-glutamine diffusion extracellular to periplasm | L-glutamine [extracellular space] <=> L-glutamine [periplasm] | several | - | - | -
L-glutamine transport via ABC system, periplasmatic | ATP [cytosol] + L-glutamine [periplasm] + H2O [cytosol] => ADP [cytosol] + L-glutamine [cytosol] + H+ [cytosol] + phosphate [cytosol] | several | 3.6.3.21 | - | -
Galantamine Glucuronide diffusion extracellular to periplasm | Galantamine Glucuronide [extracellular space] <=> Galantamine Glucuronide [periplasm] | several | - | - | -
Glucuronate transport in via proton symport Galantamine Glucuronide, periplasmatic | Galantamine Glucuronide [periplasm] + H+ [periplasm] => Galantamine Glucuronide [cytosol] + H+ [cytosol] | several | - | - | -
beta-glucuronidase reaction product export Galantamine, periplasmatic | Galantamine [cytosol] => Galantamine [periplasm] | several | - | - | -
Galantamine diffusion extracellular to periplasm | Galantamine [extracellular space] <=> Galantamine [periplasm] | several | - | - | -
L-glutamate diffusion extracellular to periplasm | L-glutamate [extracellular space] <=> L-glutamate [periplasm] | several | - | - | -
L-glutamate transport via ABC system, periplasmatic | ATP [cytosol] + L-glutamate [periplasm] + H2O [cytosol] => ADP [cytosol] + L-glutamate [cytosol] + H+ [cytosol] + phosphate [cytosol] | several | 3.6.3.21 | - | -
L-glutamate transport in via proton symport, periplasmatic | L-glutamate [periplasm] + H+ [periplasm] => L-glutamate [cytosol] + H+ [cytosol] | several | - | - | -
Major Facilitator (Mfs) Tcdb:2.A.18.6.3, periplasmatic | L-glutamate [periplasm] + Sodium [periplasm] => L-glutamate [cytosol] + Sodium [cytosol] | several | - | - | -
Glycyl-L-asparagine diffusion extracellular to periplasm | Glycyl-L-asparagine [extracellular space] <=> Glycyl-L-asparagine [periplasm] | several | - | - | -
Glycyl-L-asparagine transport via ABC system, periplasmatic | ATP [cytosol] + Glycyl-L-asparagine [periplasm] + H2O [cytosol] => ADP [cytosol] + Glycyl-L-asparagine [cytosol] + H+ [cytosol] + phosphate [cytosol] | several | - | - | -
Glycyl-L-aspartate diffusion extracellular to periplasm | Glycyl-L-aspartate [extracellular space] <=> Glycyl-L-aspartate [periplasm] | several | - | - | -
Glycyl-L-aspartate transport via ABC system, periplasmatic | ATP [cytosol] + Glycyl-L-aspartate [periplasm] + H2O [cytosol] => ADP [cytosol] + Glycyl-L-aspartate [cytosol] + H+ [cytosol] + phosphate [cytosol] | several | - | - | -
glycine betaine diffusion extracellular to periplasm | glycine betaine [extracellular space] <=> glycine betaine [periplasm] | several | - | - | -
Glycine betaine transport via ABC system, periplasmatic | ATP [cytosol] + glycine betaine [periplasm] + H2O [cytosol] => ADP [cytosol] + glycine betaine [cytosol] + H+ [cytosol] + phosphate [cytosol] | several | - | - | -
Glycerol 3-phosphate diffusion extracellular to periplasm | Glycerol 3-phosphate [extracellular space] <=> Glycerol 3-phosphate [periplasm] | several | - | - | -
sn-Glycerol 3-phosphate transport via ABC system, periplasmatic | ATP [cytosol] + Glycerol 3-phosphate [periplasm] + H2O [cytosol] => ADP [cytosol] + Glycerol 3-phosphate [cytosol] + H+ [cytosol] + phosphate [cytosol] | several | 3.6.3.20 | - | -
glycerol-3-phosphate transport in via proton symport irreversible, periplasmatic | Glycerol 3-phosphate [periplasm] + H+ [periplasm] => Glycerol 3-phosphate [cytosol] + H+ [cytosol] | several | - | - | -
Gly-Cys diffusion extracellular to periplasm | Gly-Cys [extracellular space] <=> Gly-Cys [periplasm] | several | - | - | -
Gly-Cys ABC transporter, periplasmatic | ATP [cytosol] + Gly-Cys [periplasm] + H2O [cytosol] => ADP [cytosol] + Gly-Cys [cytosol] + H+ [cytosol] + phosphate [cytosol] | several | - | - | -
Glycyl-L-glutamine diffusion extracellular to periplasm | Glycyl-L-glutamine [extracellular space] <=> Glycyl-L-glutamine [periplasm] | several | - | - | -
Glycyl-L-glutamine transport via ABC system, periplasmatic | ATP [cytosol] + Glycyl-L-glutamine [periplasm] + H2O [cytosol] => ADP [cytosol] + Glycyl-L-glutamine [cytosol] + H+ [cytosol] + phosphate [cytosol] | several | - | - | -
Glycyl-L-glutamate diffusion extracellular to periplasm | Glycyl-L-glutamate [extracellular space] <=> Glycyl-L-glutamate [periplasm] | several | - | - | -
Glycyl-L-glutamate transport via ABC system, periplasmatic | ATP [cytosol] + Glycyl-L-glutamate [periplasm] + H2O [cytosol] => ADP [cytosol] + Glycyl-L-glutamate [cytosol] + H+ [cytosol] + phosphate [cytosol] | several | - | - | -
Glycylleucine diffusion extracellular to periplasm | Glycylleucine [extracellular space] <=> Glycylleucine [periplasm] | several | - | - | -
Transport of Glycylleucine by the Apical Pept1 Amino Acid Transporters, periplasmatic | Glycylleucine [periplasm] + H+ [periplasm] => Glycylleucine [cytosol] + H+ [cytosol] | several | - | - | -
Glycyl-L-methionine diffusion extracellular to periplasm | Glycyl-L-methionine [extracellular space] <=> Glycyl-L-methionine [periplasm] | several | - | - | -
Glycyl-L-methionine transport via ABC system, periplasmatic | ATP [cytosol] + Glycyl-L-methionine [periplasm] + H2O [cytosol] => ADP [cytosol] + Glycyl-L-methionine [cytosol] + H+ [cytosol] + phosphate [cytosol] | several | - | - | -
Glycylphenylalanine diffusion extracellular to periplasm | Glycylphenylalanine [extracellular space] <=> Glycylphenylalanine [periplasm] | several | - | - | -
Glycyl-L-phenylalanine transport via ABC system, periplasmatic | ATP [cytosol] + Glycylphenylalanine [periplasm] + H2O [cytosol] => ADP [cytosol] + Glycylphenylalanine [cytosol] + H+ [cytosol] + phosphate [cytosol] | several | - | - | -
Glycylproline diffusion extracellular to periplasm | Glycylproline [extracellular space] <=> Glycylproline [periplasm] | several | - | - | -
Glycyl-L-proline transport via ABC system, periplasmatic | ATP [cytosol] + Glycylproline [periplasm] + H2O [cytosol] => ADP [cytosol] + Glycylproline [cytosol] + H+ [cytosol] + phosphate [cytosol] | several | - | - | -
Glycyl-L-tyrosine diffusion extracellular to periplasm | Glycyl-L-tyrosine [extracellular space] <=> Glycyl-L-tyrosine [periplasm] | several | - | - | -
Glycyl-L-tyrosine transport via ABC system, periplasmatic | ATP [cytosol] + Glycyl-L-tyrosine [periplasm] + H2O [cytosol] => ADP [cytosol] + Glycyl-L-tyrosine [cytosol] + H+ [cytosol] + phosphate [cytosol] | several | - | - | -
Glycine diffusion extracellular to periplasm | Glycine [extracellular space] <=> Glycine [periplasm] | several | - | - | -
Glycine Reversible Transport via Proton Symport, periplasmatic | Glycine [periplasm] + H+ [periplasm] <=> Glycine [cytosol] + H+ [cytosol] | several | - | - | -
Gemfibrozil 1-O-Beta-Glucuronide diffusion extracellular to periplasm | Gemfibrozil 1-O-Beta-Glucuronide [extracellular space] <=> Gemfibrozil 1-O-Beta-Glucuronide [periplasm] | several | - | - | -
Glucuronate transport in via proton symport Gemfibrozil 1-O-Beta-Glucuronide, periplasmatic | Gemfibrozil 1-O-Beta-Glucuronide [periplasm] + H+ [periplasm] => Gemfibrozil 1-O-Beta-Glucuronide [cytosol] + H+ [cytosol] | several | - | - | -
M3 Glucuronide diffusion extracellular to periplasm | M3 Glucuronide [extracellular space] <=> M3 Glucuronide [periplasm] | several | - | - | -
Glucuronate transport in via proton symport M3 Glucuronide, periplasmatic | M3 Glucuronide [periplasm] + H+ [periplasm] => M3 Glucuronide [cytosol] + H+ [cytosol] | several | - | - | -
beta-glucuronidase reaction product export Gemfibrozil M3 (Benzoic Acid Metabolite), periplasmatic | Gemfibrozil M3 (Benzoic Acid Metabolite) [cytosol] => Gemfibrozil M3 (Benzoic Acid Metabolite) [periplasm] | several | - | - | -
Gemfibrozil M3 (Benzoic Acid Metabolite) diffusion extracellular to periplasm | Gemfibrozil M3 (Benzoic Acid Metabolite) [extracellular space] <=> Gemfibrozil M3 (Benzoic Acid Metabolite) [periplasm] | several | - | - | -
M2 Glucuronide diffusion extracellular to periplasm | M2 Glucuronide [extracellular space] <=> M2 Glucuronide [periplasm] | several | - | - | -
Glucuronate transport in via proton symport M2 Glucuronide, periplasmatic | M2 Glucuronide [periplasm] + H+ [periplasm] => M2 Glucuronide [cytosol] + H+ [cytosol] | several | - | - | -
beta-glucuronidase reaction product export Gemfibrozil M2 (Benzyl Alcohol Metabolite), periplasmatic | Gemfibrozil M2 (Benzyl Alcohol Metabolite) [cytosol] => Gemfibrozil M2 (Benzyl Alcohol Metabolite) [periplasm] | several | - | - | -
Gemfibrozil M2 (Benzyl Alcohol Metabolite) diffusion extracellular to periplasm | Gemfibrozil M2 (Benzyl Alcohol Metabolite) [extracellular space] <=> Gemfibrozil M2 (Benzyl Alcohol Metabolite) [periplasm] | several | - | - | -
M1 Glucuronide diffusion extracellular to periplasm | M1 Glucuronide [extracellular space] <=> M1 Glucuronide [periplasm] | several | - | - | -
Glucuronate transport in via proton symport M1 Glucuronide, periplasmatic | M1 Glucuronide [periplasm] + H+ [periplasm] => M1 Glucuronide [cytosol] + H+ [cytosol] | several | - | - | -
beta-glucuronidase reaction product export Gemfibrozil M1 (4-Ring Hydroxylated Metabolite), periplasmatic | Gemfibrozil M1 (4-Ring Hydroxylated Metabolite) [cytosol] => Gemfibrozil M1 (4-Ring Hydroxylated Metabolite) [periplasm] | several | - | - | -
Gemfibrozil M1 (4-Ring Hydroxylated Metabolite) diffusion extracellular to periplasm | Gemfibrozil M1 (4-Ring Hydroxylated Metabolite) [extracellular space] <=> Gemfibrozil M1 (4-Ring Hydroxylated Metabolite) [periplasm] | several | - | - | -
beta-glucuronidase reaction product export Gemfibrozil, periplasmatic | Gemfibrozil [cytosol] => Gemfibrozil [periplasm] | several | - | - | -
Gemfibrozil diffusion extracellular to periplasm | Gemfibrozil [extracellular space] <=> Gemfibrozil [periplasm] | several | - | - | -
Guanosine diffusion extracellular to periplasm | Guanosine [extracellular space] <=> Guanosine [periplasm] | several | - | - | -
Guanosine Transport in via Proton Symport Reversible, periplasmatic | Guanosine [periplasm] + H+ [periplasm] <=> Guanosine [cytosol] + H+ [cytosol] | several | - | - | -
glucuronide-thiomethyl-acetaminophen conjugate diffusion extracellular to periplasm | glucuronide-thiomethyl-acetaminophen conjugate [extracellular space] <=> glucuronide-thiomethyl-acetaminophen conjugate [periplasm] | several | - | - | -
Glucuronate transport in via proton symport glucuronide-thiomethyl-acetaminophen conjugate, periplasmatic | glucuronide-thiomethyl-acetaminophen conjugate [periplasm] + H+ [periplasm] => glucuronide-thiomethyl-acetaminophen conjugate [cytosol] + H+ [cytosol] | several | - | - | -
Water diffusion extracellular to periplasm | H2O [extracellular space] <=> H2O [periplasm] | several | - | - | -
H2O Transport via Diffusion, periplasmatic | H2O [periplasm] <=> H2O [cytosol] | several | - | - | -
Hexadecanoate (n-C16:0) diffusion extracellular to periplasm | Hexadecanoate (n-C16:0) [extracellular space] <=> Hexadecanoate (n-C16:0) [periplasm] | several | - | - | -
Hexadecanoate transport via proton symport, periplasmatic | H+ [periplasm] + Hexadecanoate (n-C16:0) [periplasm] => H+ [cytosol] + Hexadecanoate (n-C16:0) [cytosol] | several | - | - | -
hexanesulfonate diffusion extracellular to periplasm | hexanesulfonate [extracellular space] <=> hexanesulfonate [periplasm] | several | - | - | -
hexanesulfonate transport via ABC system, periplasmatic | ATP [cytosol] + H2O [cytosol] + hexanesulfonate [periplasm] => ADP [cytosol] + H+ [cytosol] + hexanesulfonate [cytosol] + phosphate [cytosol] | several | - | - | -
Mercury (Hg+2) ABC transporter, periplasmatic | ATP [cytosol] + H2O [cytosol] + Hg2+ [cytosol] => ADP [cytosol] + H+ [cytosol] + Hg2+ [periplasm] + phosphate [cytosol] | several | - | - | -
Hg2+ diffusion extracellular to periplasm | Hg2+ [extracellular space] <=> Hg2+ [periplasm] | several | - | - | -
L-histidine diffusion extracellular to periplasm | L-histidine [extracellular space] <=> L-histidine [periplasm] | several | - | - | -
Transport of L-Histidine by Y+ Transporter, periplasmatic | L-histidine [cytosol] <=> L-histidine [periplasm] | several | - | - | -
L-histidine transport via ABC system, periplasmatic | ATP [cytosol] + H2O [cytosol] + L-histidine [periplasm] => ADP [cytosol] + H+ [cytosol] + L-histidine [cytosol] + phosphate [cytosol] | several | 3.6.3.21 | - | -
Hesperetin 3,7-Diglucuronide diffusion extracellular to periplasm | Hesperetin 3,7-Diglucuronide [extracellular space] <=> Hesperetin 3,7-Diglucuronide [periplasm] | several | - | - | -
Glucuronate transport in via proton symport Hesperetin 3 7-Diglucuronide, periplasmatic | H+ [periplasm] + Hesperetin 3,7-Diglucuronide [periplasm] => H+ [cytosol] + Hesperetin 3,7-Diglucuronide [cytosol] | several | - | - | -
Hesperetin 3-O-Glucuronide 7-Sulfate diffusion extracellular to periplasm | Hesperetin 3-O-Glucuronide 7-Sulfate [extracellular space] <=> Hesperetin 3-O-Glucuronide 7-Sulfate [periplasm] | several | - | - | -
Glucuronate transport in via proton symport Hesperetin 3-O-Glucuronide 7-Sulfate, periplasmatic | H+ [periplasm] + Hesperetin 3-O-Glucuronide 7-Sulfate [periplasm] => H+ [cytosol] + Hesperetin 3-O-Glucuronide 7-Sulfate [cytosol] | several | - | - | -
Hesperetin 3-O-Glucuronide (Aglycone Of Hesperidin) diffusion extracellular to periplasm | Hesperetin 3-O-Glucuronide (Aglycone Of Hesperidin) [extracellular space] <=> Hesperetin 3-O-Glucuronide (Aglycone Of Hesperidin) [periplasm] | several | - | - | -
Glucuronate transport in via proton symport Hesperetin 3-O-Glucuronide (Aglycone Of Hesperidin), periplasmatic | H+ [periplasm] + Hesperetin 3-O-Glucuronide (Aglycone Of Hesperidin) [periplasm] => H+ [cytosol] + Hesperetin 3-O-Glucuronide (Aglycone Of Hesperidin) [cytosol] | several | - | - | -
beta-glucuronidase reaction product export Hesperetin 3-O-Glucuronide (Aglycone Of Hesperidin), periplasmatic | Hesperetin 3-O-Glucuronide (Aglycone Of Hesperidin) [cytosol] => Hesperetin 3-O-Glucuronide (Aglycone Of Hesperidin) [periplasm] | several | - | - | -
beta-glucuronidase reaction product export Hesperetin 3-O-Sulfate, periplasmatic | Hesperetin 3-O-Sulfate [cytosol] => Hesperetin 3-O-Sulfate [periplasm] | several | - | - | -
Hesperetin 3-O-Sulfate diffusion extracellular to periplasm | Hesperetin 3-O-Sulfate [extracellular space] <=> Hesperetin 3-O-Sulfate [periplasm] | several | - | - | -
Hesperetin 7-O-Glucuronide 3-Sulfate diffusion extracellular to periplasm | Hesperetin 7-O-Glucuronide 3-Sulfate [extracellular space] <=> Hesperetin 7-O-Glucuronide 3-Sulfate [periplasm] | several | - | - | -
Glucuronate transport in via proton symport Hesperetin 7-O-Glucuronide 3-Sulfate, periplasmatic | H+ [periplasm] + Hesperetin 7-O-Glucuronide 3-Sulfate [periplasm] => H+ [cytosol] + Hesperetin 7-O-Glucuronide 3-Sulfate [cytosol] | several | - | - | -
Hesperetin 7-O-Glucuronide (Aglycone Of Hesperidin) diffusion extracellular to periplasm | Hesperetin 7-O-Glucuronide (Aglycone Of Hesperidin) [extracellular space] <=> Hesperetin 7-O-Glucuronide (Aglycone Of Hesperidin) [periplasm] | several | - | - | -
Glucuronate transport in via proton symport Hesperetin 7-O-Glucuronide (Aglycone Of Hesperidin), periplasmatic | H+ [periplasm] + Hesperetin 7-O-Glucuronide (Aglycone Of Hesperidin) [periplasm] => H+ [cytosol] + Hesperetin 7-O-Glucuronide (Aglycone Of Hesperidin) [cytosol] | several | - | - | -
beta-glucuronidase reaction product export Hesperetin 7-O-Glucuronide (Aglycone Of Hesperidin), periplasmatic | Hesperetin 7-O-Glucuronide (Aglycone Of Hesperidin) [cytosol] => Hesperetin 7-O-Glucuronide (Aglycone Of Hesperidin) [periplasm] | several | - | - | -
beta-glucuronidase reaction product export Hesperetin 7-O-Sulfate, periplasmatic | Hesperetin 7-O-Sulfate [cytosol] => Hesperetin 7-O-Sulfate [periplasm] | several | - | - | -
Hesperetin 7-O-Sulfate diffusion extracellular to periplasm | Hesperetin 7-O-Sulfate [extracellular space] <=> Hesperetin 7-O-Sulfate [periplasm] | several | - | - | -
beta-glucuronidase reaction product export Hesperetin, periplasmatic | Hesperetin [cytosol] => Hesperetin [periplasm] | several | - | - | -
Hesperetin diffusion extracellular to periplasm | Hesperetin [extracellular space] <=> Hesperetin [periplasm] | several | - | - | -
Hypoxanthine diffusion extracellular to periplasm | Hypoxanthine [extracellular space] <=> Hypoxanthine [periplasm] | several | - | - | -
Hypoxanthine transport irreversible, periplasmatic | Hypoxanthine [periplasm] => Hypoxanthine [cytosol] | several | - | - | -
proton diffusion extracellular to periplasm | H+ [extracellular space] <=> H+ [periplasm] | several | - | - | -
ibuprofen acyl glucuronide diffusion extracellular to periplasm | ibuprofen acyl glucuronide [extracellular space] <=> ibuprofen acyl glucuronide [periplasm] | several | - | - | -
Glucuronate transport in via proton symport ibuprofen acyl glucuronide, periplasmatic | H+ [periplasm] + ibuprofen acyl glucuronide [periplasm] => H+ [cytosol] + ibuprofen acyl glucuronide [cytosol] | several | - | - | -
beta-glucuronidase reaction product export ibuprofen-S, periplasmatic | ibuprofen-S [cytosol] => ibuprofen-S [periplasm] | several | - | - | -
ibuprofen-S diffusion extracellular to periplasm | ibuprofen-S [extracellular space] <=> ibuprofen-S [periplasm] | several | - | - | -
L-isoleucine diffusion extracellular to periplasm | L-isoleucine [extracellular space] <=> L-isoleucine [periplasm] | several | - | - | -
L-isoleucine transport via ABC system, periplasmatic | ATP [cytosol] + H2O [cytosol] + L-isoleucine [periplasm] => ADP [cytosol] + H+ [cytosol] + L-isoleucine [cytosol] + phosphate [cytosol] | several | - | - | -
L-isoleucine reversible transport via proton symport, periplasmatic | H+ [periplasm] + L-isoleucine [periplasm] <=> H+ [cytosol] + L-isoleucine [cytosol] | several | - | - | -
Transport of L-Isoleucine  via Sodium Symport, periplasmatic | L-isoleucine [periplasm] + Sodium [periplasm] => L-isoleucine [cytosol] + Sodium [cytosol] | several | - | - | -
Indomethacin Glucuronide diffusion extracellular to periplasm | Indomethacin Glucuronide [extracellular space] <=> Indomethacin Glucuronide [periplasm] | several | - | - | -
Glucuronate transport in via proton symport Indomethacin Glucuronide, periplasmatic | H+ [periplasm] + Indomethacin Glucuronide [periplasm] => H+ [cytosol] + Indomethacin Glucuronide [cytosol] | several | - | - | -
beta-glucuronidase reaction product export Indomethacin, periplasmatic | Indomethacin [cytosol] => Indomethacin [periplasm] | several | - | - | -
Indomethacin diffusion extracellular to periplasm | Indomethacin [extracellular space] <=> Indomethacin [periplasm] | several | - | - | -
Indole diffusion extracellular to periplasm | Indole [extracellular space] <=> Indole [periplasm] | several | - | - | -
Indole transport via proton symport, reversible, periplasmatic | H+ [periplasm] + Indole [periplasm] <=> H+ [cytosol] + Indole [cytosol] | several | - | - | -
Inosine diffusion extracellular to periplasm | Inosine [extracellular space] <=> Inosine [periplasm] | several | - | - | -
Inosine Transport in via Proton Symport, Reversible, periplasmatic | H+ [periplasm] + Inosine [periplasm] <=> H+ [cytosol] + Inosine [cytosol] | several | - | - | -
Indanyl Glucuronide M1 diffusion extracellular to periplasm | Indanyl Glucuronide M1 [extracellular space] <=> Indanyl Glucuronide M1 [periplasm] | several | - | - | -
Glucuronate transport in via proton symport Indanyl Glucuronide M1, periplasmatic | H+ [periplasm] + Indanyl Glucuronide M1 [periplasm] => H+ [cytosol] + Indanyl Glucuronide M1 [cytosol] | several | - | - | -
beta-glucuronidase reaction product export Indinavir, periplasmatic | Indinavir [cytosol] => Indinavir [periplasm] | several | - | - | -
Indinavir diffusion extracellular to periplasm | Indinavir [extracellular space] <=> Indinavir [periplasm] | several | - | - | -
Isethionic acid diffusion extracellular to periplasm | Isethionic acid [extracellular space] <=> Isethionic acid [periplasm] | several | - | - | -
isethionate transport via ABC system, periplasmatic | ATP [cytosol] + H2O [cytosol] + Isethionic acid [periplasm] => ADP [cytosol] + H+ [cytosol] + Isethionic acid [cytosol] + phosphate [cytosol] | several | - | - | -
Isosorbide 5-Mononitrate 2-Beta-D-Glucuronide diffusion extracellular to periplasm | Isosorbide 5-Mononitrate 2-Beta-D-Glucuronide [extracellular space] <=> Isosorbide 5-Mononitrate 2-Beta-D-Glucuronide [periplasm] | several | - | - | -
Glucuronate transport in via proton symport Isosorbide 5-Mononitrate 2-Beta-D-Glucuronide, periplasmatic | H+ [periplasm] + Isosorbide 5-Mononitrate 2-Beta-D-Glucuronide [periplasm] => H+ [cytosol] + Isosorbide 5-Mononitrate 2-Beta-D-Glucuronide [cytosol] | several | - | - | -